Amino sugar and nucleotide sugar metabolism in Tolumonas auensis DSM 9187
Subsystem of KBase model GCF_000023065.1, a genome-scale metabolic model of Tolumonas auensis DSM 9187. It holds 9 reactions and 10 genes.
The model file names no subsystems; reactions are grouped by the subsystem or pathway that their identifiers have in BiGG, VMH, KEGG or MetaCyc, so a group may be only a fragment of its pathway.

- H2O + N-Acetyl-D-glucosamine 6-phosphate <-> Acetate + D-Glucosamine phosphate in the cytosol. N-Acetyl-D-glucosamine-6-phosphate amidohydrolase (EC 3.5.1.25), encoded by TOLA_RS10860.
- H2O + D-Glucosamine phosphate -> NH3 + D-fructose-6-phosphate in the cytosol. D-glucosamine-6-phosphate aminohydrolase (ketol isomerizing) (EC 3.5.99.6), encoded by TOLA_RS10855.
- D-Glucosamine1-phosphate <-> D-Glucosamine phosphate in the cytosol. D-Glucosamine 1-phosphate 1,6-phosphomutase (EC 5.4.2.10), encoded by TOLA_RS14630 and TOLA_RS11430.
- NADP + UDP-MurNAc <-> NADPH + H+ + UDP-N-acetylglucosamine enolpyruvate in the cytosol. UDP-N-acetylmuramate:NADP+ oxidoreductase (EC 1.1.1.158, 1.3.1.98), encoded by TOLA_RS14315.
- UDP-N-acetylglucosamine + Phosphoenolpyruvate <-> Phosphate + UDP-N-acetylglucosamine enolpyruvate in the cytosol. Phosphoenolpyruvate:UDP-N-acetyl-D-glucosamine 1-carboxyvinyl-transferase (EC 2.5.1.7), encoded by TOLA_RS15010.
- H2O + Chitobiose -> 2 N-Acetyl-D-glucosamine in the cytosol. chitobiose N-acetylglucosaminohydrolase (EC 3.2.1.52), encoded by TOLA_RS09190.
- Acetyl-CoA + D-Glucosamine1-phosphate -> CoA + H+ + N-Acetyl-D-glucosamine1-phosphate in the cytosol. Acetyl-CoA:D-glucosamine-1-phosphate N-acetyltransferase (EC 2.3.1.157), encoded by TOLA_RS01580.
- UTP + N-Acetyl-D-glucosamine1-phosphate <-> PPi + UDP-N-acetylglucosamine in the cytosol. UTP:N-acetyl-alpha-D-glucosamine-1-phosphate uridylyltransferase (EC 2.7.7.23), encoded by TOLA_RS01580.
- UDP-N-acetylglucosamine <-> UDP-N-acetyl-D-galactosamine in the cytosol. UDP-N-acetyl-D-glucosamine 4-epimerase (EC 5.1.3.2, 5.1.3.7), encoded by TOLA_RS13410 and TOLA_RS10450.

Genes: TOLA_RS13410, TOLA_RS10450, TOLA_RS10860, TOLA_RS10855, TOLA_RS14315, TOLA_RS15010, TOLA_RS09190, TOLA_RS01580, TOLA_RS14630, TOLA_RS11430